One subsystem of 28128.0 (lanl/friendlyNets), a genome-scale metabolic model of Prevotella corporis: 3 reactions and 3 genes.
The model file names no subsystems; reactions are grouped by the subsystem or pathway that their identifiers have in BiGG, VMH, KEGG or MetaCyc, so a group may be only a fragment of its pathway.

1. 2-phenylacetamide amidohydrolase, EC 3.5.1.4
   2-Phenylacetamide + H2O + H+ <-> PACT + NH3  (cytosol)
   Genes: WP_060940214.1

2. acetaldehyde:NAD+ oxidoreductase (CoA-acetylating), EC 1.2.1.10
   Acetaldehyde + NAD + CoA <-> NADH + Acetyl-CoA + H+  (cytosol)
   Genes: WP_197417894.1

3. L-Phenylalanine:2-oxoglutarate aminotransferase, EC 2.6.1.1, 2.6.1.5, 2.6.1.57
   2-Oxoglutarate + L-Phenylalanine <-> L-Glutamate + Phenylpyruvate  (cytosol)
   Genes: WP_060941448.1

Genes: WP_060940214.1, WP_197417894.1, WP_060941448.1

Subsystem: Phenylalanine metabolism